Vitamin B12 metabolism in Enterococcus faecalis HEF39
Subsystem of AGORA2 Enterococcus faecalis HEF39, a genome-scale metabolic model of Enterococcus faecalis HEF39, version 2.01. It holds 11 reactions and 1 gene.

reaction | equation | compartment | EC | gene rule | PMID
CBIAT: Cobinamide adenyltransferase | ATP + Cobinamide + proton <-> Adenosyl cobinamide + triphosphate(5-) | cytosol | 2.5.1.17 | - | -
ADOCBIK: Adenosyl cobinamide kinase | Adenosyl cobinamide + ATP -> Adenosyl cobinamide phosphate + ADP + proton | cytosol | 2.7.1.156 | - | -
ACBIPGT: Adenosyl cobinamide phosphate guanyltransferase | Adenosyl cobinamide phosphate + GTP + proton -> Adenosine-GDP-cobinamide + Diphosphate | cytosol | 2.7.1.156 | - | -
ADOCBLS: Adenosylcobalamin 5-phosphate synthase | Adenosine-GDP-cobinamide + N1-(alpha-D-ribosyl)-5,6-dimethylbenzimidazole -> Adenosylcobalamin + GMP + proton | cytosol | 3.1.3.73 | - | -
CPPPGO2: Oxygen Independent coproporphyrinogen-III oxidase | 2 S-Adenosyl-L-methionine + Coproporphyrinogen III -> 2 Carbon dioxide + 2 5-Deoxyadenosine + 2 L-methionine + Protoporphyrinogen IX | cytosol | 1.3.99.22 | - | -
PPPGO3: protoporphyrinogen oxidase (anaerobic) | 3 Fumarate + Protoporphyrinogen IX -> Protoporphyrin + 3 Succinate | cytosol | 1.3.3.4 | - | -
CYRDAAT: cob(I)yrinic acid a,c-diamide adenosyltransferase | ATP + Cob(I)yrinate a,c diamide + proton -> Adenosyl cobyrinate diamide + triphosphate(5-) | cytosol | 2.5.1.17 | 1157368.3.1509_31.peg | -
RZ5PP: alpha-ribazole 5-phosphate phosphatase | N1-(5-Phospho-alpha-D-ribosyl)-5,6-dimethylbenzimidazole + Water -> hydrogenphosphate + N1-(alpha-D-ribosyl)-5,6-dimethylbenzimidazole | cytosol | 3.1.3.- | - | -
UPP3MT: uroporphyrinogen methyltransferase | 2 S-Adenosyl-L-methionine + Uroporphyrinogen III -> 2 S-Adenosyl-L-homocysteine + dihydrosirohydrochlorin + proton | cytosol | 2.1.1.107 | - | -
SHCHD2: sirohydrochlorin dehydrogenase (NAD) | dihydrosirohydrochlorin + Nicotinamide adenine dinucleotide -> proton + Nicotinamide adenine dinucleotide - reduced + sirohydrochlorin | cytosol | 1.3.1.76, 2.1.1.107 | - | -
SHCHF: sirohydrochlorin ferrochelatase | Fe2+ + sirohydrochlorin -> 3 proton + Siroheme | cytosol | 2.1.1.107, 1.3.1.76, 4.99.1.4 | - | -